One subsystem of AGORA2 Lachnoclostridium nov ERR1022392, a genome-scale metabolic model of Lachnoclostridium nov ERR1022392, version 2.01: 9 reactions and 23 genes.
Reactions are grouped by the subsystem they have in other AGORA2 strains.

1. D-Fructose 1-Phosphate D-Glyceraldehyde-3-Phosphate-Lyase, EC 4.1.2.13
   D-Fructose 1-phosphate ⇌ Dihydroxyacetone phosphate + D-Glyceraldehyde  (cytoplasm)
   Genes: ERR1022392.contigs.RAST.CDS.959 or ERR1022392.contigs.RAST.CDS.3153 or ERR1022392.contigs.RAST.CDS.894 or ERR1022392.contigs.RAST.CDS.2895 or ERR1022392.contigs.RAST.CDS.1242 or ERR1022392.contigs.RAST.CDS.673 or ERR1022392.contigs.RAST.CDS.957

2. L-fucose isomerase, EC 5.3.1.25
   L-fucose ⇌ L-fuculose  (cytoplasm)
   Genes: ERR1022392.contigs.RAST.CDS.582

3. L-fuculokinase, EC 2.7.1.51
   ATP + L-fuculose → ADP + L-Fuculose 1-phosphate + H+  (cytoplasm)
   Genes: ERR1022392.contigs.RAST.CDS.581

4. Alpha-galactosidase (EC 3.2.1.22)
   H2O + mannotriose (beta-1,4) ⇌ D-Galactose + Melibiose  (cytoplasm)
   Genes: ERR1022392.contigs.RAST.CDS.4301 or ERR1022392.contigs.RAST.CDS.4817 or ERR1022392.contigs.RAST.CDS.2795 or ERR1022392.contigs.RAST.CDS.433

5. Phosphomannomutase, EC 5.4.2.8
   D-Mannose 1-phosphate ⇌ D-Mannose 6-phosphate  (cytoplasm)
   Genes: ERR1022392.contigs.RAST.CDS.896

6. L-rhamnose isomerase, EC 5.3.1.14
   L-Rhamnose ⇌ L-Rhamnulose  (cytoplasm)
   Genes: ERR1022392.contigs.RAST.CDS.4088 or ERR1022392.contigs.RAST.CDS.5227

7. rhamnulokinase, EC 2.7.1.5
   ATP + L-Rhamnulose → ADP + H+ + L-Rhamnulose 1-phosphate  (cytoplasm)
   Genes: ERR1022392.contigs.RAST.CDS.4087 or ERR1022392.contigs.RAST.CDS.5225 or ERR1022392.contigs.RAST.CDS.3333

8. D-Sorbitol Dehydrogenase (D-Fructose Producing), EC 1.1.1.14, 1.1.1.15
   NAD+ + D-glucitol → D-Fructose + H+ + NADH  (cytoplasm)
   Genes: ERR1022392.contigs.RAST.CDS.1366 or ERR1022392.contigs.RAST.CDS.3323

9. Hexokinase (D-Fructose:ATP), EC 2.7.1.1, 2.7.1.4
   ATP + D-Fructose → ADP + D-Fructose 6-phosphate + H+  (cytoplasm)
   Genes: ERR1022392.contigs.RAST.CDS.3347 or ERR1022392.contigs.RAST.CDS.542

Subsystem: Fructose and mannose metabolism